# Cardiolipin Biosynthesis CL(18:0/22:5(7Z,10Z,13Z,16Z,19Z)/20:3(11Z,14Z,17Z)/20:3(11Z,14Z,17Z)) (SMP0651454)

Organism: Rattus norvegicus
Category: Metabolite Pathway / Metabolic

## Summary
Cardiolipin (CL) is an important component of the inner mitochondrial membrane where it constitutes about 20% of the total lipid composition. It is essential for the optimal function of numerous enzymes that are involved in mitochondrial energy metabolism (Wikipedia). Cardiolipin biosynthesis occurs mainly in the mitochondria, but there also exists an alternative synthesis route for CDP-diacylglycerol that takes place in the endoplasmic reticulum. This second route may supplement this pathway. All membrane-localized enzymes are coloured dark green in the image. First, dihydroxyacetone phosphate (or glycerone phosphate) from glycolysis is used by the cytosolic enzyme glycerol-3-phosphate dehydrogenase [NAD(+)] to synthesize sn-glycerol 3-phosphate. Second, the mitochondrial outer membrane enzyme glycerol-3-phosphate acyltransferase esterifies an acyl-group to the sn-1 position of sn-glycerol 3-phosphate to form 1-acyl-sn-glycerol 3-phosphate (lysophosphatidic acid or LPA). Third, the enzyme 1-acyl-sn-glycerol-3-phosphate acyltransferase converts LPA into phosphatidic acid (PA or 1,2-diacyl-sn-glycerol 3-phosphate) by esterifying an acyl-group to the sn-2 position of the glycerol backbone. PA is then transferred to the inner mitochondrial membrane to continue cardiolipin synthesis. Fourth, magnesium-dependent phosphatidate cytidylyltransferase catalyzes the conversion of PA into CDP-diacylglycerol. Fifth, CDP-diacylglycerol--glycerol-3-phosphate 3-phosphatidyltransferase synthesizes phosphatidylglycerophosphate (PGP). Sixth, phosphatidylglycerophosphatase and protein-tyrosine phosphatase dephosphorylates PGP to form phosphatidylglycerol (PG). Last, cardiolipin synthase catalyzes the synthesis of cardiolipin by transferring a phosphatidyl group from a second CDP-diacylglycerol to PG. It requires a divalent metal cation cofactor.

## References
PMID 15057822, PMID 22673903, PMID 15489334, PMID 15632090